beta-Alanine metabolism in Acinetobacter baumannii strain 470.2673
Subsystem of iCN718 strain model 470.2673, a genome-scale metabolic model of Acinetobacter baumannii strain 470.2673. It holds 5 reactions and 7 genes.

1. Beta-Aminopropion aldehyde NAD+ oxidoreductase (BAMPPALDOX)
   Beta-Aminopropion aldehyde + H2O + NAD+ -> Beta-Alanine + 2 H+ + NADH  (cytosol)
   Genes: ABAYE1028 or ABAYE1460 or ABAYE2333 or ABAYE2837

2. B alanine pyruvate aminotransferase (APATr), EC 2.6.1.18
   Beta-Alanine + Pyruvate <-> L-Alanine + Malonate semialdehyde  (cytosol)
   Genes: ABAYE1295

3. ALAB
   2-Oxoglutarate + Beta-Alanine <-> L-Glutamate + All-trans-Octaprenyl diphosphate  (cytosol)

4. Aspartate 1-decarboxylase (ASP1DC), EC 4.1.1.11, 4.1.1.15
   L-Aspartate + H+ -> Beta-Alanine + CO2  (cytosol)
   Genes: ABAYE2984

5. CAO
   1 3 Diaminopropane + O2 <-> 3 Aminopropanal + Hydrogen peroxide + Ammonium  (cytosol)
   Genes: tynA